One subsystem of P1_A3 (Mvgnu/glyclact), a genome-scale metabolic model of an organism or community that the file does not name: 3 reactions.
The model file names no subsystems; reactions are grouped by the subsystem or pathway that their identifiers have in BiGG, VMH, KEGG or MetaCyc, so a group may be only a fragment of its pathway.

1. ALDH_1
   H2O + (S)-Methylmalonate semialdehyde + Nicotinamide adenine dinucleotide ⇌ 2 H+ + Methylmalonate + Nicotinamide adenine dinucleotide - reduced  (cytosol)

2. GCDH
   Glutaryl-CoA mitochondria ⇌ Crotonoyl-CoA + CO2 + H+  (cytosol)

3. OGDE1
   2 Oxoadipate + Lipoamide + H+ → S-Glutaryldihydrolipoamide + CO2  (cytosol)

Subsystem: Lysine degradation